Exchange and demand reactions in an organism or community that the file does not name
Subsystem of ModelinRefCondition_adn (SystemsBioinformatics/cbmpy), a genome-scale metabolic model of an organism or community that the file does not name. It holds 61 reactions.

Boundary reactions, cytosol, both ways: DNA; Cyanophycin (multi-Larginyl-poli [L--aspartic acid]) polimer (n); Growing PHB granule; N1-(alpha-D-ribosyl)-5,6-dimethylbenzimidazole.
Boundary reactions, extracellular space, both ways: Phosphate; Fe3+; potassium; Sulfate; H2O; Cu2+; Fe2+; magnesium; Bicarbonate; O2; Sodium; Mn2+; Molybdate; Nitrate; nickel; Calcium; Co2+; H+; Zinc.
Boundary reactions, extracellular space, leaves the system: L-Alanine; L-Glutamate; L-Lysine; Glycine; Ammonium; L-Malate; Succinate; Spermidine; L-Histidine; Cyanate; H2; Pyruvate; L-Leucine; Acetate; Citrate; L-Serine; L-Glutamine; butane-2,3-diol; Putrescine; L-Arginine; D-Glucose; Fumarate; L-Proline; Ethanol; Urea; D-Fructose; CO2; Carbon monoxide; Sucrose; 2-Oxoglutarate; 2-(beta-D-Glucosyl)-sn-glycerol.
Boundary reactions, cytosol, leaves the system: Glycogen; 5-Methylthio-5-deoxy-D-ribulose 1-phosphate; PHB granule; DNA 5-methylcytosine; Adenosine; Cyanophycin (multi-Larginyl-poli [L--aspartic acid]) polimer (n+2).
Boundary reactions, extracellular space, enters the system: Photon.